AGORA2 Helicobacter pylori CPY3281: Nucleotide interconversion
Organism: Helicobacter pylori CPY3281
52 reactions and 30 genes.
Reactions are grouped by the subsystem they have in other AGORA2 strains.

reaction | equation | compartment | EC | gene rule | PMID
23PDE2: 2,3-Cyclic UMP 3-nucleotidohydrolase | 2,3-cyclic UMP(1-) + H2O → 3-UMP(2-) + H+ | cytoplasm | 3.1.4.16 | DV60_RS03255 or WP_000737587.1 | -
23PDE4: 2,3-Cyclic CMP 3-nucleotidohydrolase | 2,3-Cyclic CMP + H2O → 3-cmp + H+ | cytoplasm | 3.1.4.16 | WP_000737587.1 or DV60_RS03255 | -
23PDE7: 2,3-Cyclic AMP 3-nucleotidohydrolase | 2,3-Cyclic AMP + H2O → 3-AMP(2-) + H+ | cytoplasm | 3.1.4.16 | DV60_RS03255 or WP_000737587.1 | -
23PDE9: 2,3-Cyclic GMP 3-nucleotidohydrolase | 2,3-Cyclic GMP + H2O → 3-GMP + H+ | cytoplasm | 3.1.4.16 | DV60_RS03255 or WP_000737587.1 | -
ADK1: Adenylate Kinase | AMP + ATP ⇌ 2 ADP | cytoplasm | 2.7.4.3 | 992017.3.754_17.peg | -
ADK2: adenylate kinase (Inorganic triphosphate) | AMP + triphosphate(5-) ⇌ ADP + Diphosphate | cytoplasm | 2.7.4.3 | DV60_RS06140 or WP_000811211.1 | -
ADK3: Adentylate Kinase (GTP) | AMP + GTP ⇌ ADP + GDP | cytoplasm | 2.7.4.10, 2.7.4.4 | 992017.3.754_17.peg | -
ADNK1: Adenosine Kinase | Adenosine + ATP → ADP + AMP + H+ | cytoplasm | 2.7.1.20, 2.7.1.74 | DV60_RS07190 or WP_000243281.1 | -
BPNT: 3, 5-Bisphosphate Nucleotidase | H2O + adenosine 3,5-bismonophosphate(4-) → AMP + phosphate | cytoplasm | 3.1.3.7, 3.1.3.97 | - | -
CYTK1: Cytidylate Kinase (CMP) | ATP + CMP ⇌ ADP + CDP | cytoplasm | 2.7.4.14, 2.7.4.25 | - | -
ADK5: adenylate kinase (CTP) | AMP + CTP ⇌ ADP + CDP | cytoplasm | - | 992017.3.754_17.peg | -
NDPK3: Nucleoside-Diphosphate Kinase (ATP:CDP) | ATP + CDP ⇌ ADP + CTP | cytoplasm | 2.7.4.6 | DV60_RS03705 or WP_000813733.1 | -
DCTPD2: dCTP deaminase | CTP + H2O + H+ → Ammonium + UTP | cytoplasm | 3.5.4.13 | dcd or DV60_RS05225 | -
CTPS1: CTP Synthase (NH3) | ATP + Ammonium + UTP → ADP + CTP + 2 H+ + phosphate | cytoplasm | 6.3.4.2 | DV60_RS04450 | -
NDPK2: Nucleoside-Diphosphate Kinase (ATP:UDP) | ATP + UDP ⇌ ADP + UTP | cytoplasm | 2.7.4.6 | 992017.3.226_16.peg | -
UTPATPT: Uridine triphosphate:AMP phosphotransferase | AMP + UTP ⇌ ADP + UDP | cytoplasm | 2.7.4.10 | 992017.3.754_17.peg | -
RNDR3: Ribonucleoside-Diphosphate Reductase (CDP) | CDP + Reduced thioredoxin → dCDP + H2O + Oxidized thioredoxin | cytoplasm | 1.17.4.1 | DV60_RS05185 or DV60_RS06435 | -
ADK8: adenylate kinase (dCTP) | AMP + dCTP ⇌ ADP + dCDP | cytoplasm | - | 992017.3.754_17.peg | -
NDPK7: Nucleoside-Diphosphate Kinase (ATP:dCDP) | ATP + dCDP ⇌ ADP + dCTP | cytoplasm | 2.7.4.6 | DV60_RS03705 or WP_000813733.1 | -
DCTPD: dCTP deaminase | dCTP + H2O + H+ → dUTP + Ammonium | cytoplasm | 3.5.4.13 | dcd or DV60_RS05225 | -
ADK11: adenylate kinase (dUTP) | AMP + dUTP ⇌ ADP + dUDP | cytoplasm | - | 992017.3.754_17.peg | -
NDPK6: Nucleoside-Diphosphate Kinase (ATP:dUDP) | ATP + dUDP ⇌ ADP + dUTP | cytoplasm | 2.7.4.6 | DV60_RS03705 or WP_000813733.1 | -
URIDK3: ATP:dUMP Phosphotransferase | ATP + dUMP ⇌ ADP + dUDP | cytoplasm | 3.2.1.18 | DV60_RS04325 or WP_000551229.1 or WP_000289048.1 | -
DGK1: Deoxyguanylate Kinase (dGMP:ATP) | ATP + dGMP ⇌ ADP + dGDP | cytoplasm | 2.7.4.12, 2.7.4.13, 2.7.4.8 | DV60_RS04325 or WP_000551229.1 or DV60_RS04325 or WP_000551229.1 | -
ADK9: adenylate kinase (dGTP) | AMP + dGTP ⇌ ADP + dGDP | cytoplasm | - | 992017.3.754_17.peg | -
NDPK5: Nucleoside-Diphosphate Kinase (ATP:dGDP) | ATP + dGDP ⇌ ADP + dGTP | cytoplasm | 2.7.4.6 | DV60_RS03705 or WP_000813733.1 | -
DURIPP: Deoxyuridine Phosphorylase | Deoxyuridine + phosphate ⇌ 2-Deoxy-D-ribose 1-phosphate + uracil | cytoplasm | 2.4.2.1, 2.4.2.2, 2.4.2.3, 2.4.2.4 | DV60_RS08385 or WP_000187675.1 or WP_000725324.1 | -
NDPK1: Nucleoside-Diphosphate Kinase (ATP:GDP) | ATP + GDP ⇌ ADP + GTP | cytoplasm | 2.7.4.6 | DV60_RS03705 or WP_000813733.1 | -
NDPK10: Nucleoside-Diphosphate Kinase (ATP:DIDP) | ATP + dIDP ⇌ ADP + dITP(4-) | cytoplasm | 2.7.4.6 | WP_000813733.1 | -
NDPK9: Nucleoside-Diphosphate Kinase (ATP:IDP) | ATP + IDP(3-) ⇌ ADP + ITP(3-) | cytoplasm | 2.7.4.6 | DV60_RS03705 or WP_000813733.1 | -
NPPH: ATP:nucleoside-phosphate phosphotransferase | ATP + Nucleoside phosphate ⇌ ADP + Nucleoside diphosphate | cytoplasm | - | DV60_RS04325 or WP_000551229.1 | -
PPGPPDP: guanosine-3,5-bis(diphosphate) 3-diphosphatase | H2O + Guanosine 3,5-bis(diphosphate) → GDP + Diphosphate | cytoplasm | 3.1.7.2 | DV60_RS06900 | -
PUNP1: Purine-Nucleoside Phosphorylase (Adenosine) | Adenosine + phosphate ⇌ Adenine + alpha-D-Ribose 1-phosphate | cytoplasm | 2.4.2.1 | DV60_RS08385 or WP_000187675.1 or WP_000725324.1 | -
PUNP7: Purine-Nucleoside Phosphorylase (Xanthosine) | phosphate + xanthosine ⇌ alpha-D-Ribose 1-phosphate + Xanthine | cytoplasm | 2.4.2.-, 2.4.2.1 | DV60_RS08385 or WP_000725324.1 or WP_000187675.1 | -
RNDR1: Ribonucleoside-Diphosphate Reductase (ADP) | ADP + Reduced thioredoxin → dADP + H2O + Oxidized thioredoxin | cytoplasm | 1.17.4.1 | DV60_RS05185 or DV60_RS06435 | -
ADK7: adenylate kinase (dATP) | AMP + dATP ⇌ ADP + dADP | cytoplasm | - | 992017.3.754_17.peg | -
GK2: guanylate kinase (GMPdATP) | dATP + GMP ⇌ dADP + GDP | cytoplasm | 2.7.4.8 | WP_000551229.1 or DV60_RS04325 | -
NDPK8: Nucleoside-Diphosphate Kinase (ATP:dADP) | ATP + dADP ⇌ ADP + dATP | cytoplasm | 2.7.4.6 | DV60_RS03705 or WP_000813733.1 | -
r0345: ATP:AMP Phosphotransferase Ec:2.7.4.11 | ATP + dAMP(2-) ⇌ ADP + dADP | cytoplasm | 2.7.4.11 | DV60_RS06140 or WP_000811211.1 | -
RNDR2: Ribonucleoside-Diphosphate Reductase (GDP) | GDP + Reduced thioredoxin → dGDP + H2O + Oxidized thioredoxin | cytoplasm | 1.17.4.1 | DV60_RS05185 or DV60_RS06435 | -
RNDR4: Ribonucleoside-Diphosphate Reductase (UDP) | Reduced thioredoxin + UDP → dUDP + H2O + Oxidized thioredoxin | cytoplasm | 1.17.4.1 | DV60_RS05185 or DV60_RS06435 | -
SADT: Sulfate Adenylyltransferase | ATP + H+ + sulfate → 5-adenylyl sulfate(2-) + Diphosphate | cytoplasm | 2.7.7.4 | 992017.3.9_11.peg or 992017.3.965_11.peg or 992017.3.966_11.peg | -
TMDS: Thymidylate Synthase | dUMP + 5,10-Methylenetetrahydrofolate → 7,8-Dihydrofolate + dTMP | cytoplasm | 2.1.1.45 | - | -
DTMPK: DTMP Kinase | ATP + dTMP → ADP + dTDP | cytoplasm | 2.7.4.12, 2.7.4.13, 2.7.4.9 | DV60_RS10205 or WP_000289048.1 | -
ADK10: adenylate kinase (dTTP) | AMP + dTTP ⇌ ADP + dTDP | cytoplasm | - | 992017.3.754_17.peg | -
NDPK4: Nucleoside-Diphosphate Kinase (ATP:dTDP) | ATP + dTDP ⇌ ADP + dTTP | cytoplasm | 2.7.4.6 | DV60_RS03705 or WP_000813733.1 | -
UMPK: UMP Kinase | ATP + UMP ⇌ ADP + UDP | cytoplasm | 2.7.4.14, 2.7.4.22, 2.7.4.4 | DV60_RS06140 or WP_000811211.1 or DV60_RS04325 or WP_000551229.1 | -
ADSS: Adenylosuccinate Synthase | L-aspartate + GTP + IMP → N6-(1,2-Dicarboxyethyl)-AMP + GDP + 2 H+ + phosphate | cytoplasm | 6.3.4.4 | 992017.3.287.peg | -
GK1: Guanylate Kinase (GMP:ATP) | ATP + GMP ⇌ ADP + GDP | cytoplasm | 2.7.4.8 | DV60_RS04325 or WP_000551229.1 or WP_000551229.1 or DV60_RS04325 | -
GMPR: GMP Reductase | GMP + 2 H+ + NADPH → IMP + NADP+ + Ammonium | cytoplasm | 1.7.1.7 | 992017.3.1005.peg | -
IMPD: IMP Dehydrogenase | H2O + IMP + NAD+ → H+ + NADH + Xanthosine 5-phosphate | cytoplasm | 1.1.1.205 | 992017.3.596_19.peg | -
GMPS2: GMP Synthase | ATP + L-glutamine + H2O + Xanthosine 5-phosphate → AMP + L-glutamate + GMP + 2 H+ + Diphosphate | cytoplasm | 6.3.5.2 | 992017.3.982_17.peg | -

Genes: DV60_RS03255, WP_000737587.1, 992017.3.754_17.peg, DV60_RS06140, WP_000811211.1, DV60_RS07190, WP_000243281.1, 992017.3.287.peg, DV60_RS04450, dcd, DV60_RS05225, DV60_RS04325, WP_000551229.1, DV60_RS10205, WP_000289048.1, DV60_RS08385, WP_000187675.1, WP_000725324.1, 992017.3.1005.peg, 992017.3.982_17.peg, 992017.3.596_19.peg, DV60_RS03705, WP_000813733.1, 992017.3.226_16.peg, DV60_RS06900, DV60_RS05185, DV60_RS06435, 992017.3.9_11.peg, 992017.3.965_11.peg, 992017.3.966_11.peg